One subsystem of clo.ace.001 (qks1lver/mass), a genome-scale metabolic model of Clostridium acetobutylicum ATCC 824: 5 reactions and 2 genes.

1. pyridoxal kinase, EC 2.7.1.35
   ATP + Pyridoxal ⇌ ADP + 0.65 H+ + Pyridoxal phosphate  (cytoplasm)
   Genes: CAC1622

2. Unassigned
   L-Glutamate + Pyridoxal phosphate → 0.79 H+ + L-Glutamine + D-Glyceraldehyde 3-phosphate + D-Ribulose 5-phosphate  (cytoplasm)
   Genes: Unassigned

3. pyridoxal kinase, EC 2.7.1.35
   ATP + Pyridoxine ⇌ ADP + 0.64 H+ + Pyridoxine phosphate  (cytoplasm)
   Genes: CAC1622

4. pyridoxal kinase, EC 2.7.1.35
   ATP + Pyridoxamine ⇌ ADP + 1.74 H+ + Pyridoxamine phosphate  (cytoplasm)
   Genes: CAC1622

5. threonine synthase, EC 4.2.3.1
   0.16 H+ + H2O + O-Phospho-4-hydroxy-L-threonine ⇌ Orthophosphate + 4-Hydroxy-L-threonine  (cytoplasm)
   Genes: Unassigned

Subsystem: vitamin B6 metabolism